One subsystem of AGORA 1.03 Staphylococcus haemolyticus JCSC1435, a genome-scale metabolic model of Staphylococcus haemolyticus JCSC1435: 4 reactions and 7 genes.

- Biotinyl-5-AMP + Diphosphate -> ATP + Biotin + H+ in the cytosol. biotin-[acetyl-CoA-carboxylase] ligase, irreversible, encoded by g.652.peg.570.
- Holocarboxylase (biotin covalent bound to Lys residue of apoC) + ATP + Bicarbonate -> ADP + Carboxybiotin-carboxyl-carrier protein + H+ + phosphate in the cytosol. biotin-carboxyl-carrier-protein:carbon-dioxide ligase (ADP-forming), encoded by g.652.peg.427 and g.652.peg.954 and g.652.peg.21 and unknown gene.
- Biocytin + H2O -> Biotin + L-lysinium(1+) in the cytosol. Biotinidase (Biotin) (EC 3.5.1.12), encoded by g.652.peg.821 or g.652.peg.1891.
- S-Adenosyl-L-methionine + Dethiobiotin + Sulfur -> Biotin + 5-Deoxyadenosine + H+ + L-methionine in the cytosol. Biotin synthase (EC 2.8.1.6), encoded by 279808.3.peg.288.

Subsystem: Biotin metabolism